A KEGG organism pathway
Organism: Arthrobacter sp. ZXY-2 (Prokaryotes > Bacteria > Actinomycetota > Arthrobacter)
The steps and any description are KEGG's general ones. This genome's genes are matched to them by orthology.

## Reactions
Succinate + Quinone => Fumarate + Hydroquinone. Quinone + Succinate <=> Hydroquinone + Fumarate (R02164, EC 1.3.5.1). Catalysed by succinate dehydrogenase flavoprotein subunit: sdhA (ARZXY2_2771); succinate dehydrogenase iron-sulfur subunit: sdhB (ARZXY2_2772); succinate dehydrogenase cytochrome b subunit: sdhC (ARZXY2_2769); succinate dehydrogenase membrane anchor subunit: sdhD (ARZXY2_2770).

## Other genes on the map
ndh (ARZXY2_2746): NADH dehydrogenase [K03885; EC 1.6.5.9]
ndh (ARZXY2_3091): NADH dehydrogenase [K03885; EC 1.6.5.9]
qcrA (ARZXY2_1755): ubiquinol-cytochrome C reductase [K03890; EC 7.1.1.8]
qcrB (ARZXY2_1754): menaquinol-cytochrome C reductase cytochrome b subunit [K03891; EC 7.1.1.8]
qcrC (ARZXY2_1756): cystathionine beta-lyase [K03889; EC 7.1.1.8]
cyoE (ARZXY2_1880): protoheme IX farnesyltransferase [K02257; EC 2.5.1.141]
ARZXY2_1751: cytochrome C oxidase subunit IV [K27109; EC 7.1.1.9]
coxC (ARZXY2_1757): cytochrome B561 [K02276; EC 7.1.1.9]
coxA (ARZXY2_1750): cytochrome C oxidase subunit I [K02274; EC 7.1.1.9]
coxB (ARZXY2_1749): cytochrome C oxidase subunit II [K02275; EC 7.1.1.9]
ARZXY2_1879: cytochrome oxidase assembly protein [K02259; EC 1.17.99.9]
cydA (ARZXY2_2224): cytochrome BD ubiquinol oxidase subunit I [K00425; EC 7.1.1.7]
cydB (ARZXY2_2223): cytochrome C oxidase assembly protein [K00426; EC 7.1.1.7]
atpA (ARZXY2_1094): F0F1 ATP synthase subunit alpha [K02111; EC 7.1.2.2, 7.2.2.1]
atpD (ARZXY2_1096): ATP synthase subunit beta [K02112; EC 7.1.2.2, 7.2.2.1]
atpG (ARZXY2_1095): F0F1 ATP synthase subunit gamma [K02115]
atpH (ARZXY2_1093): ATP synthase subunit delta [K02113]
atpC (ARZXY2_1097): F0F1 ATP synthase subunit epsilon [K02114]
atpB (ARZXY2_1089): F0F1 ATP synthase subunit A [K02108]
atpF (ARZXY2_1092): F0F1 ATP synthase subunit B [K02109]
atpE (ARZXY2_1091): ATP synthase subunit C [K02110]
atpE (ARZXY2_4624): ATP synthase subunit C [K02110]
ppa (ARZXY2_3784): inorganic pyrophosphatase [K01507; EC 3.6.1.1]
ppk (ARZXY2_687): polyphosphate kinase [K00937; EC 2.7.4.1]

The pathway described above: Oxidative phosphorylation - Arthrobacter sp. ZXY-2
KEGG pathway arx00190
Class: Metabolism > Energy metabolism

## Modules complete in this genome
Succinate dehydrogenase, prokaryotes (M00149)
Cytochrome bc1 complex respiratory unit (M00151)
Cytochrome c oxidase, prokaryotes (M00155)
F-type ATPase, prokaryotes and chloroplasts (M00157)
